Transport, Inner Membrane in an organism or community that the file does not name (part 2 of 2)
Subsystem of SRR9222232.asm1 (Gibbons-Lab/2021_microbiome_course_data), a genome-scale metabolic model of an organism or community that the file does not name. It holds 181 reactions and 119 genes.
The model file names no subsystems; reactions are grouped by the subsystem or pathway that their identifiers have in BiGG, VMH, KEGG or MetaCyc, so a group may be only a fragment of its pathway.

96. Nitrogen exchange, diffusion (periplasm) (N2trpp)
   Nitrogen [periplasm] <-> Nitrogen [cytosol]
   MetaNetX MNXR101799

97. Ammonia transport out via proton antiport (NH4t3pp)
   H+ [periplasm] + Ammonium [cytosol] -> H+ [cytosol] + Ammonium [periplasm]
   Genes: k79_117_32

98. NMN permease (periplasm) (NMNPtpp)
   NMN [periplasm] -> NMN [cytosol]
   Genes: k79_131_2
   Rhea 28482, 28483; MetaNetX MNXR101972

99. Nitrate transport via ABC system (periplasm) (NO3abcpp), EC 3.6.3.26
   ATP [cytosol] + H2O [cytosol] + Nitrate [periplasm] -> ADP [cytosol] + H+ [cytosol] + Nitrate [cytosol] + Phosphate [cytosol]
   Genes: k79_133_44 or k79_65_58 or (k79_133_44 and k79_65_58) or (k79_65_57 and k79_65_58) or (k79_133_44 and k79_65_57 and k79_65_58)
   Rhea 13181, 13182; MetaNetX MNXR101991

100. Ornithine transport via ABC system (periplasm) (ORNabcpp), EC 3.6.3.21
   ATP [cytosol] + H2O [cytosol] + Ornithine [periplasm] -> ADP [cytosol] + H+ [cytosol] + Ornithine [cytosol] + Phosphate [cytosol]
   Genes: k79_115_29 or k79_118_10 or (k79_118_10 and k79_136_48) or (k79_118_10 and k79_32_5) or (k79_118_10 and k79_136_50 and k79_77_9)
   Rhea 29883, 29884; MetaNetX MNXR102222

101. Phosphatidate transport via ABC system (n-C12:0, periplasm) (PA120abcpp)
   ATP [cytosol] + H2O [cytosol] + 1,2-didodecanoyl-sn-glycerol 3-phosphate [cytosol] -> ADP [cytosol] + H+ [cytosol] + 1,2-didodecanoyl-sn-glycerol 3-phosphate [periplasm] + Phosphate [cytosol]
   Genes: k79_85_11
   MetaNetX MNXR102304

102. Phosphatidate transport via ABC system (n-C14:0, periplasm) (PA140abcpp)
   ATP [cytosol] + H2O [cytosol] + 1,2-ditetradecanoyl-sn-glycerol 3-phosphate [cytosol] -> ADP [cytosol] + H+ [cytosol] + 1,2-ditetradecanoyl-sn-glycerol 3-phosphate [periplasm] + Phosphate [cytosol]
   Genes: k79_85_11
   MetaNetX MNXR102305

103. Phosphatidate transport via ABC system (n-C14:1, periplasm) (PA141abcpp)
   ATP [cytosol] + H2O [cytosol] + 1,2-ditetradec-7-enoyl-sn-glycerol 3-phosphate [cytosol] -> ADP [cytosol] + H+ [cytosol] + 1,2-ditetradec-7-enoyl-sn-glycerol 3-phosphate [periplasm] + Phosphate [cytosol]
   Genes: k79_85_11
   MetaNetX MNXR102306

104. Phosphatidate transport via ABC system (n-C16:0, periplasm) (PA160abcpp)
   ATP [cytosol] + H2O [cytosol] + 1,2-dihexadecanoyl-sn-glycerol 3-phosphate [cytosol] -> ADP [cytosol] + H+ [cytosol] + 1,2-dihexadecanoyl-sn-glycerol 3-phosphate [periplasm] + Phosphate [cytosol]
   Genes: k79_85_11
   MetaNetX MNXR102307

105. Phosphatidate transport via ABC system (n-C16:1, periplasm) (PA161abcpp)
   ATP [cytosol] + H2O [cytosol] + 1,2-dihexadec-9-enoyl-sn-glycerol 3-phosphate [cytosol] -> ADP [cytosol] + H+ [cytosol] + 1,2-dihexadec-9-enoyl-sn-glycerol 3-phosphate [periplasm] + Phosphate [cytosol]
   Genes: k79_85_11
   MetaNetX MNXR102308

106. Phosphatidate transport via ABC system (n-C18:0, periplasm) (PA180abcpp)
   ATP [cytosol] + H2O [cytosol] + 1,2-dioctadecanoyl-sn-glycerol 3-phosphate [cytosol] -> ADP [cytosol] + H+ [cytosol] + 1,2-dioctadecanoyl-sn-glycerol 3-phosphate [periplasm] + Phosphate [cytosol]
   Genes: k79_85_11
   MetaNetX MNXR102309

107. Phosphatidate transport via ABC system (n-C18:1, periplasm) (PA181abcpp)
   ATP [cytosol] + H2O [cytosol] + 1,2-dioctadec-11-enoyl-sn-glycerol 3-phosphate [cytosol] -> ADP [cytosol] + H+ [cytosol] + 1,2-dioctadec-11-enoyl-sn-glycerol 3-phosphate [periplasm] + Phosphate [cytosol]
   Genes: k79_85_11
   MetaNetX MNXR102310

108. Phosphatidylethanolamine transport via ABC system (n-C12:0, periplasm) (PE120abcpp)
   ATP [cytosol] + H2O [cytosol] + Phosphatidylethanolamine (didodecanoyl, n-C12:0) [cytosol] -> ADP [cytosol] + H+ [cytosol] + Phosphatidylethanolamine (didodecanoyl, n-C12:0) [periplasm] + Phosphate [cytosol]
   Genes: k79_85_11
   MetaNetX MNXR102441

109. Phosphatidylethanolamine transport via ABC system (n-C14:1, periplasm) (PE141abcpp)
   ATP [cytosol] + H2O [cytosol] + Phosphatidylethanolamine (ditetradec-7-enoyl, n-C14:1) [cytosol] -> ADP [cytosol] + H+ [cytosol] + Phosphatidylethanolamine (ditetradec-7-enoyl, n-C14:1) [periplasm] + Phosphate [cytosol]
   Genes: k79_85_11
   MetaNetX MNXR102443

110. Phosphatidylethanolamine transport via ABC system (n-C16:1, periplasm) (PE161abcpp)
   ATP [cytosol] + H2O [cytosol] + Phosphatidylethanolamine (dihexadec-9enoyl, n-C16:1) [cytosol] -> ADP [cytosol] + H+ [cytosol] + Phosphatidylethanolamine (dihexadec-9enoyl, n-C16:1) [periplasm] + Phosphate [cytosol]
   Genes: k79_85_11
   MetaNetX MNXR102445

111. Phosphatidylglycerol transport via ABC system (n-C12:0, periplasm) (PG120abcpp)
   ATP [cytosol] + H2O [cytosol] + Phosphatidylglycerol (didodecanoyl, n-C12:0) [cytosol] -> ADP [cytosol] + H+ [cytosol] + Phosphatidylglycerol (didodecanoyl, n-C12:0) [periplasm] + Phosphate [cytosol]
   Genes: k79_85_11
   MetaNetX MNXR102516

112. Phosphatidylglycerol transport via ABC system (n-C14:0, periplasm) (PG140abcpp)
   ATP [cytosol] + H2O [cytosol] + Phosphatidylglycerol (ditetradecanoyl, n-C14:0) [cytosol] -> ADP [cytosol] + H+ [cytosol] + Phosphatidylglycerol (ditetradecanoyl, n-C14:0) [periplasm] + Phosphate [cytosol]
   Genes: k79_85_11
   MetaNetX MNXR102517

113. Phosphatidylglycerol transport via ABC system (n-C14:1, periplasm) (PG141abcpp)
   ATP [cytosol] + H2O [cytosol] + Phosphatidylglycerol (ditetradec-7-enoyl, n-C14:1) [cytosol] -> ADP [cytosol] + H+ [cytosol] + Phosphatidylglycerol (ditetradec-7-enoyl, n-C14:1) [periplasm] + Phosphate [cytosol]
   Genes: k79_85_11
   MetaNetX MNXR102518

114. Phosphatidylglycerol transport via ABC system (n-C16:0, periplasm) (PG160abcpp)
   ATP [cytosol] + H2O [cytosol] + Phosphatidylglycerol (dihexadecanoyl, n-C16:0) [cytosol] -> ADP [cytosol] + H+ [cytosol] + Phosphatidylglycerol (dihexadecanoyl, n-C16:0) [periplasm] + Phosphate [cytosol]
   Genes: k79_85_11
   MetaNetX MNXR102519

115. Phosphatidylglycerol transport via ABC system (n-C16:1, periplasm) (PG161abcpp)
   ATP [cytosol] + H2O [cytosol] + Phosphatidylglycerol (dihexadec-9-enoyl, n-C16:1) [cytosol] -> ADP [cytosol] + H+ [cytosol] + Phosphatidylglycerol (dihexadec-9-enoyl, n-C16:1) [periplasm] + Phosphate [cytosol]
   Genes: k79_85_11
   MetaNetX MNXR102520

116. Phosphatidylglycerol transport via ABC system (n-C18:0, periplasm) (PG180abcpp)
   ATP [cytosol] + H2O [cytosol] + Phosphatidylglycerol (dioctadecanoyl, n-C18:0) [cytosol] -> ADP [cytosol] + H+ [cytosol] + Phosphatidylglycerol (dioctadecanoyl, n-C18:0) [periplasm] + Phosphate [cytosol]
   Genes: k79_85_11
   MetaNetX MNXR102521

117. Phosphatidylglycerol transport via ABC system (n-C18:1, periplasm) (PG181abcpp)
   ATP [cytosol] + H2O [cytosol] + Phosphatidylglycerol (dioctadec-11-enoyl, n-C18:1) [cytosol] -> ADP [cytosol] + H+ [cytosol] + Phosphatidylglycerol (dioctadec-11-enoyl, n-C18:1) [periplasm] + Phosphate [cytosol]
   Genes: k79_85_11
   MetaNetX MNXR102524

118. Phosphatidylglycerophosphate transport via ABC system (n-C12:0, periplasm) (PGP120abcpp)
   ATP [cytosol] + H2O [cytosol] + Phosphatidylglycerophosphate (didodecanoyl, n-C12:0) [cytosol] -> ADP [cytosol] + H+ [cytosol] + Phosphatidylglycerophosphate (didodecanoyl, n-C12:0) [periplasm] + Phosphate [cytosol]
   Genes: k79_85_11
   MetaNetX MNXR102550

119. Phosphatidylglycerophosphate transport via ABC system (n-C14:0, periplasm) (PGP140abcpp)
   ATP [cytosol] + H2O [cytosol] + Phosphatidylglycerophosphate (ditetradecanoyl, n-C14:0) [cytosol] -> ADP [cytosol] + H+ [cytosol] + Phosphatidylglycerophosphate (ditetradecanoyl, n-C14:0) [periplasm] + Phosphate [cytosol]
   Genes: k79_85_11
   MetaNetX MNXR102551

120. Phosphatidylglycerophosphate transport via ABC system (n-C14:1, periplasm) (PGP141abcpp)
   ATP [cytosol] + H2O [cytosol] + Phosphatidylglycerophosphate (ditetradec-7-enoyl, n-C14:1) [cytosol] -> ADP [cytosol] + H+ [cytosol] + Phosphatidylglycerophosphate (ditetradec-7-enoyl, n-C14:1) [periplasm] + Phosphate [cytosol]
   Genes: k79_85_11
   MetaNetX MNXR102552

121. Phosphatidylglycerophosphate transport via ABC system (n-C16:0, periplasm) (PGP160abcpp)
   ATP [cytosol] + H2O [cytosol] + Phosphatidylglycerophosphate (dihexadecanoyl, n-C16:0) [cytosol] -> ADP [cytosol] + H+ [cytosol] + Phosphatidylglycerophosphate (dihexadecanoyl, n-C16:0) [periplasm] + Phosphate [cytosol]
   Genes: k79_85_11
   MetaNetX MNXR102553

122. Phosphatidylglycerophosphate transport via ABC system (n-C16:1, periplasm) (PGP161abcpp)
   ATP [cytosol] + H2O [cytosol] + Phosphatidylglycerophosphate (dihexadec-9-enoyl, n-C16:1) [cytosol] -> ADP [cytosol] + H+ [cytosol] + Phosphatidylglycerophosphate (dihexadec-9-enoyl, n-C16:1) [periplasm] + Phosphate [cytosol]
   Genes: k79_85_11
   MetaNetX MNXR102554

123. Phosphatidylglycerophosphate transport via ABC system (n-C18:0, periplasm) (PGP180abcpp)
   ATP [cytosol] + H2O [cytosol] + Phosphatidylglycerophosphate (dioctadecanoyl, n-C18:0) [cytosol] -> ADP [cytosol] + H+ [cytosol] + Phosphatidylglycerophosphate (dioctadecanoyl, n-C18:0) [periplasm] + Phosphate [cytosol]
   Genes: k79_85_11
   MetaNetX MNXR102555

124. Phosphatidylglycerophosphate transport via ABC system (n-C18:1, periplasm) (PGP181abcpp)
   ATP [cytosol] + H2O [cytosol] + Phosphatidylglycerophosphate (dioctadec-11-enoyl, n-C18:1) [cytosol] -> ADP [cytosol] + H+ [cytosol] + Phosphatidylglycerophosphate (dioctadec-11-enoyl, n-C18:1) [periplasm] + Phosphate [cytosol]
   Genes: k79_85_11
   MetaNetX MNXR102558

125. Phosphate transport in via three Na+ symporter (periplasm) (PIt7ipp)
   3 Sodium [periplasm] + Phosphate [periplasm] -> 3 Sodium [cytosol] + Phosphate [cytosol]
   Genes: k79_58_33
   MetaNetX MNXR102874

126. L-Prolinylglycine (Pro-Gly) transport via ABC system (periplasm) (PROGLYabcpp)
   ATP [cytosol] + H2O [cytosol] + L-Prolinylglycine [periplasm] -> ADP [cytosol] + H+ [cytosol] + Phosphate [cytosol] + L-Prolinylglycine [cytosol]
   Genes: (k79_93_18 and k79_93_19 and k79_93_20 and k79_93_21) or (k79_119_59 and k79_93_18 and k79_93_19 and k79_93_20 and k79_93_21) or (k79_46_21 and k79_93_18 and k79_93_19 and k79_93_20 and k79_93_21) or (k79_93_18 and k79_93_19 and k79_93_20 and k79_93_21 and k79_93_22)
   MetaNetX MNXR103190

127. L-proline transport via ABC system (periplasm) (PROabcpp)
   ATP [cytosol] + H2O [cytosol] + L-Proline [periplasm] -> ADP [cytosol] + H+ [cytosol] + Phosphate [cytosol] + L-Proline [cytosol]
   Genes: k79_133_44 or k79_140_52 or k79_60_20 or k79_60_33 or (k79_118_11 and k79_32_6)
   Rhea 29815, 29816; MetaNetX MNXR103210

128. Pseudouridine transport via permease (PSURItpp)
   Pseudouridine [periplasm] -> Pseudouridine [cytosol]
   Genes: k79_111_162

129. Putrescine transport via ABC system (periplasm) (PTRCabcpp), EC 3.6.3.31
   ATP [cytosol] + H2O [cytosol] + Putrescine [periplasm] -> ADP [cytosol] + H+ [cytosol] + Phosphate [cytosol] + Putrescine [cytosol]
   Genes: k79_72_28 or k79_72_30 or (k79_140_22 and k79_72_30) or (k79_140_23 and k79_72_29 and k79_93_65) or (k79_72_28 and k79_72_29 and k79_72_30) or (k79_140_25 and k79_72_28 and k79_72_29 and k79_72_30) or (k79_72_27 and k79_72_28 and k79_72_29 and k79_72_30)
   Rhea 29995, 29996; MetaNetX MNXR103338

130. D-ribose transport via ABC system (periplasm) (RIBabcpp), EC 3.6.3.17
   ATP [cytosol] + H2O [cytosol] + D-Ribose [periplasm] -> ADP [cytosol] + H+ [cytosol] + Phosphate [cytosol] + D-Ribose [cytosol]
   Genes: k79_140_77 or k79_25_29
   Rhea 29903, 29904; MetaNetX MNXR104034

131. Salmochelin S4 transport via ABC system periplasm (SALCHS4abcpp)
   ATP [cytosol] + H2O [cytosol] + Salmochelin-S4 [cytosol] -> ADP [cytosol] + H+ [cytosol] + Phosphate [cytosol] + Salmochelin-S4 [periplasm]
   Genes: k79_103_16 or k79_85_11
   MetaNetX MNXR104260

132. Sulfite transport via ABC system (periplasm) (SO3abcpp)
   ATP [cytosol] + H2O [cytosol] + Sulfite [periplasm] -> ADP [cytosol] + H+ [cytosol] + Phosphate [cytosol] + Sulfite [cytosol]
   Genes: k79_93_65 or (k79_18_45 and k79_65_58)
   MetaNetX MNXR104458

133. Sucrose transport via PEP:Pyr  (periplasm) (SUCptspp)
   Phosphoenolpyruvate [cytosol] + Sucrose [periplasm] -> Pyruvate [cytosol] + Sucrose 6-phosphate [cytosol]
   Genes: k79_115_46 or (k79_93_73 and k79_93_75) or (k79_111_109 and k79_93_73 and k79_93_75)
   MetaNetX MNXR104643

134. D Tagatose transport via PEPPyr PTS periplasm (TAGptspp)
   Phosphoenolpyruvate [cytosol] + D-Tagatose [periplasm] -> Pyruvate [cytosol] + D-Tagatose-1-phosphate [cytosol]
   Genes: k79_140_92 and k79_93_73
   MetaNetX MNXR104711

135. Thymidine transport in via proton symport (periplasm) (THMDt2pp)
   H+ [periplasm] + Thymidine [periplasm] -> H+ [cytosol] + Thymidine [cytosol]
   Genes: k79_111_162
   Rhea 29955, 29956; MetaNetX MNXR104818

136. L-threonine transport via ABC system (periplasm) (THRabcpp)
   ATP [cytosol] + H2O [cytosol] + L-Threonine [periplasm] -> ADP [cytosol] + H+ [cytosol] + Phosphate [cytosol] + L-Threonine [cytosol]
   Genes: k79_103_21 or k79_124_86 or k79_140_52
   MetaNetX MNXR104849

137. Trinitrotoluene transport via diffusion  periplasm to cytosol  irreversible (TNTtpp)
   2 4 6 Trinitrotoluene [periplasm] -> 2 4 6 Trinitrotoluene [cytosol]

138. Trehalose transport via PEP:Pyr PTS (periplasm) (TREptspp), EC 2.7.1.69
   Phosphoenolpyruvate [cytosol] + Trehalose [periplasm] -> Pyruvate [cytosol] + Alpha,alpha'-Trehalose 6-phosphate [cytosol]
   Genes: (k79_140_63 and k79_93_75) or (k79_93_73 and k79_93_75) or (k79_140_63 and k79_93_73 and k79_93_75)
   MetaNetX MNXR104931

139. Uric acid transporter (URATEtpp)
   H+ [periplasm] + Urate [periplasm] -> H+ [cytosol] + Urate [cytosol]
   Genes: k79_117_7

140. Uracil transport in via proton symport (periplasm) (URAt2pp)
   H+ [periplasm] + Uracil [periplasm] -> H+ [cytosol] + Uracil [cytosol]
   Genes: k79_117_7 or k79_65_24
   Rhea 29239, 29240; MetaNetX MNXR105148

141. Urea transport via facilitate diffusion (periplasm) (UREAtpp)
   Urea [periplasm] <-> Urea [cytosol]
   Rhea 32799, 32800; MetaNetX MNXR105156

142. Xanthine transport in via proton symport (periplasm) (XANt2pp)
   H+ [periplasm] + Xanthine [periplasm] -> H+ [cytosol] + Xanthine [cytosol]
   Genes: k79_117_7 or k79_65_24
   Rhea 29663, 29664; MetaNetX MNXR105227

143. Xanthine reversible transport (periplasm) (XANtpp)
   Xanthine [periplasm] <-> Xanthine [cytosol]
   MetaNetX MNXR105226

144. D-xylose transport via ABC system (periplasm) (XYLabcpp)
   ATP [cytosol] + H2O [cytosol] + D-Xylose [periplasm] -> ADP [cytosol] + H+ [cytosol] + Phosphate [cytosol] + D-Xylose [cytosol]
   Genes: k79_25_29
   Rhea 29899, 29900; MetaNetX MNXR105268

145. D-xylose transport in via proton symport (periplasm) (XYLt2pp)
   H+ [periplasm] + D-Xylose [periplasm] -> H+ [cytosol] + D-Xylose [cytosol]
   Genes: k79_120_30
   Rhea 28959, 28960; MetaNetX MNXR105271

146. Cadmium (Cd+2) transport out via proton antiport (periplasm) (CD2t4pp)
   Cadmium [cytosol] + H+ [periplasm] + Potassium [periplasm] -> Cadmium [periplasm] + H+ [cytosol] + Potassium [cytosol]
   Genes: k79_111_148
   MetaNetX MNXR96498

147. Ammonium transport out via K+ antiport (periplasm) (NH4t4pp)
   Potassium [cytosol] + Ammonium [periplasm] -> Potassium [periplasm] + Ammonium [cytosol]
   Genes: k79_103_26
   MetaNetX MNXR101952

148. Cobalt transport out via proton antiporter (periplasm) (COBALTt4pp)
   Co2+ [cytosol] + H+ [periplasm] + Potassium [periplasm] -> Co2+ [periplasm] + H+ [cytosol] + Potassium [cytosol]
   Genes: k79_111_148
   MetaNetX MNXR96822

149. Iron(II) transport out via antiport (periplasm) (FE2t4pp)
   Fe2+ [cytosol] + H+ [periplasm] + Potassium [periplasm] -> Fe2+ [periplasm] + H+ [cytosol] + Potassium [cytosol]
   Genes: k79_111_148
   MetaNetX MNXR99507

150. Iron (II) transport via ABC system (GTP) (periplasm) (FE2Gabcpp)
   Fe2+ [periplasm] + GTP [cytosol] + H2O [cytosol] -> Fe2+ [cytosol] + GDP [cytosol] + H+ [cytosol] + Phosphate [cytosol]
   Genes: k79_121_81 or k79_44_1
   MetaNetX MNXR99502

151. Nickel transport out via antiport (periplasm) (NI2t4pp)
   H+ [periplasm] + Potassium [periplasm] + Nickel [cytosol] -> H+ [cytosol] + Potassium [cytosol] + Nickel [periplasm]
   Genes: k79_111_148
   MetaNetX MNXR101957

152. Zinc transport out via antiport (periplasm) (ZN2t4pp)
   H+ [periplasm] + Potassium [periplasm] + Zinc [cytosol] -> H+ [cytosol] + Potassium [cytosol] + Zinc [periplasm]
   Genes: k79_111_148
   MetaNetX MNXR105279

153. D-carnitine transport via ABC system (periplasm) (CRNDabcpp)
   ATP [cytosol] + D-Carnitine [periplasm] + H2O [cytosol] -> ADP [cytosol] + D-Carnitine [cytosol] + H+ [cytosol] + Phosphate [cytosol]
   Genes: k79_140_52 or k79_60_33
   MetaNetX MNXR96902

154. L-carnitine/D-carnitine antiporter (periplasm) (CRNt8pp)
   D-Carnitine [cytosol] + L-Carnitine [periplasm] -> D-Carnitine [periplasm] + L-Carnitine [cytosol]
   MetaNetX MNXR96909

155. Chromate transport via ABC system (periplasm) (CRO4abcpp)
   ATP [cytosol] + Chromate [periplasm] + H2O [cytosol] -> ADP [cytosol] + Chromate [cytosol] + H+ [cytosol] + Phosphate [cytosol]
   Genes: k79_93_65 or (k79_18_45 and k79_65_58)
   MetaNetX MNXR96912

156. Chromate transport out via proton antiport (cytoplasm to periplasm) (CRO4t3pp)
   Chromate [cytosol] + H+ [periplasm] -> Chromate [periplasm] + H+ [cytosol]
   Genes: k79_4_30
   MetaNetX MNXR96913

157. L-cysteine export via ABC system (cytoplasm to periplasm) (CYSabc2pp), EC 3.6.3.21
   ATP [cytosol] + L-Cysteine [cytosol] + H2O [cytosol] -> ADP [cytosol] + L-Cysteine [periplasm] + H+ [cytosol] + Phosphate [cytosol]
   Genes: (k79_103_15 and k79_18_96) or (k79_13_28 and k79_18_96) or (k79_18_96 and k79_85_10)
   Rhea 29783, 29784; MetaNetX MNXR97026

158. L-cysteine uptake via ABC system (periplasm) (CYSabcpp), EC 3.6.3.21
   ATP [cytosol] + L-Cysteine [periplasm] + H2O [cytosol] -> ADP [cytosol] + L-Cysteine [cytosol] + H+ [cytosol] + Phosphate [cytosol]
   Genes: (k79_136_50 and k79_32_6 and k79_77_9) or (k79_136_50 and k79_77_10 and k79_77_9)
   Rhea 29783, 29784; MetaNetX MNXR97025

159. Formate transport via proton symport (uptake only, periplasm) (FORt2pp)
   Formate [periplasm] + H+ [periplasm] -> Formate [cytosol] + H+ [cytosol]
   Genes: k79_86_103
   MetaNetX MNXR99621

160. Formate transport via diffusion (cytoplasm to periplasm) (FORtppi)
   Formate [cytosol] -> Formate [periplasm]
   Genes: k79_86_103
   Rhea 29679, 29680; MetaNetX MNXR99620

161. Glycine betaine transport via ABC system (periplasm) (GLYBabcpp)
   ATP [cytosol] + Glycine betaine [periplasm] + H2O [cytosol] -> ADP [cytosol] + Glycine betaine [cytosol] + H+ [cytosol] + Phosphate [cytosol]
   Genes: k79_111_157 or k79_133_44 or k79_140_78 or k79_46_5 or k79_46_54 or k79_60_33
   Rhea 32783, 32784; MetaNetX MNXR100314

162. Glycine betaine transport via proton antiport (periplasm) (GLYBt3pp)
   Glycine betaine [cytosol] + H+ [periplasm] -> Glycine betaine [periplasm] + H+ [cytosol]

163. Glutathione export via ABC system (cytoplasm to periplasm) (GTHRDabc2pp)
   ATP [cytosol] + Reduced glutathione [cytosol] + H2O [cytosol] -> ADP [cytosol] + Reduced glutathione [periplasm] + H+ [cytosol] + Phosphate [cytosol]
   Genes: k79_85_11 or (k79_103_15 and k79_18_96) or (k79_13_28 and k79_18_96) or (k79_18_96 and k79_85_10)
   Rhea 29787, 29788; MetaNetX MNXR100447

164. Reduced glutathione via ABC system (periplasm) (GTHRDabcpp)
   ATP [cytosol] + Reduced glutathione [periplasm] + H2O [cytosol] -> ADP [cytosol] + Reduced glutathione [cytosol] + H+ [cytosol] + Phosphate [cytosol]
   Genes: (k79_119_59 and k79_46_23 and k79_46_25 and k79_93_21) or (k79_17_81 and k79_46_23 and k79_93_21 and k79_93_22) or (k79_46_23 and k79_46_25 and k79_93_21 and k79_93_22)
   Rhea 29787, 29788; MetaNetX MNXR100448

165. L-isoleucine transport via ABC system (periplasm) (ILEabcpp)
   ATP [cytosol] + H2O [cytosol] + L-Isoleucine [periplasm] -> ADP [cytosol] + H+ [cytosol] + L-Isoleucine [cytosol] + Phosphate [cytosol]
   Genes: k79_103_21 or k79_117_51 or k79_124_86 or k79_140_52 or (k79_118_11 and k79_32_6)
   Rhea 29819, 29820; MetaNetX MNXR100821

166. L-isoleucine transport out via proton antiport (periplasm) (ILEt3pp)
   H+ [periplasm] + L-Isoleucine [cytosol] -> H+ [cytosol] + L-Isoleucine [periplasm]
   Genes: k79_18_100

167. L-isoleucine reversible transport via proton symport (periplasm) (ILEt2rpp)
   H+ [periplasm] + L-Isoleucine [periplasm] -> H+ [cytosol] + L-Isoleucine [cytosol]
   Genes: k79_111_191
   MetaNetX MNXR100822

168. L-leucine transport via ABC system (periplasm) (LEUabcpp)
   ATP [cytosol] + H2O [cytosol] + L-Leucine [periplasm] -> ADP [cytosol] + H+ [cytosol] + L-Leucine [cytosol] + Phosphate [cytosol]
   Genes: k79_103_21 or k79_117_51 or k79_124_86 or k79_140_52 or k79_60_20 or (k79_118_11 and k79_32_6)
   Rhea 29807, 29808; MetaNetX MNXR101054

169. L-leucine transport out via proton antiport (periplasm) (LEUt3pp)
   H+ [periplasm] + L-Leucine [cytosol] -> H+ [cytosol] + L-Leucine [periplasm]
   Genes: k79_18_100

170. L-leucine reversible transport via proton symport (periplasm) (LEUt2rpp)
   H+ [periplasm] + L-Leucine [periplasm] -> H+ [cytosol] + L-Leucine [cytosol]
   Genes: k79_111_191
   MetaNetX MNXR101055

171. L-methionine transport via ABC system (periplasm) (METabcpp)
   ATP [cytosol] + H2O [cytosol] + L-Methionine [periplasm] -> ADP [cytosol] + H+ [cytosol] + L-Methionine [cytosol] + Phosphate [cytosol]
   Genes: (k79_115_29 and k79_115_30) or (k79_118_11 and k79_32_6) or (k79_115_29 and k79_115_30 and k79_115_31) or (k79_115_30 and k79_115_31 and k79_60_33) or (k79_60_31 and k79_60_32 and k79_60_33)
   Rhea 29779, 29780; MetaNetX MNXR101489

172. L-methionine tranport out via proton antiport (periplasm) (METt3pp)
   H+ [periplasm] + L-Methionine [cytosol] -> H+ [cytosol] + L-Methionine [periplasm]
   Genes: k79_18_100

173. Manganese transport in via permease (no H+) (MN2tipp)
   Manganese [cytosol] -> Manganese [periplasm]
   Genes: k79_65_2

174. Manganese (Mn+2) transport in via proton symport (periplasm) (MNt2pp)
   H+ [periplasm] + Manganese [periplasm] -> H+ [cytosol] + Manganese [cytosol]
   Genes: k79_140_75
   Rhea 29007, 29008; MetaNetX MNXR101681

175. Protoheme transport via ABC system  periplasm to cytosol (PHEME2abcpp)
   ATP [cytosol] + H2O [cytosol] + Protoheme [periplasm] -> ADP [cytosol] + H+ [cytosol] + Protoheme [cytosol] + Phosphate [cytosol]
   Genes: k79_70_64

176. Protoheme transport via ABC system (periplasm) (PHEMEabcpp), EC 3.6.3.41
   ATP [cytosol] + H2O [cytosol] + Protoheme [cytosol] -> ADP [cytosol] + H+ [cytosol] + Protoheme [periplasm] + Phosphate [cytosol]
   Rhea 19261, 19262; MetaNetX MNXR102624

177. Spermidine transport via ABC system (periplasm) (SPMDabcpp), EC 3.6.3.31
   ATP [cytosol] + H2O [cytosol] + Spermidine [periplasm] -> ADP [cytosol] + H+ [cytosol] + Phosphate [cytosol] + Spermidine [cytosol]
   Genes: k79_72_28 or (k79_140_22 and k79_72_30) or (k79_140_23 and k79_72_29 and k79_93_65) or (k79_72_27 and k79_72_28 and k79_72_29 and k79_72_30)
   Rhea 29999, 30000; MetaNetX MNXR104494

178. Spermidine transport out via proton antiport (periplasm) (SPMDt3pp)
   H+ [periplasm] + Spermidine [cytosol] -> H+ [cytosol] + Spermidine [periplasm]
   Rhea 28735, 28736; MetaNetX MNXR104497

179. L-valine transport via ABC system (periplasm) (VALabcpp)
   ATP [cytosol] + H2O [cytosol] + L-Valine [periplasm] -> ADP [cytosol] + H+ [cytosol] + Phosphate [cytosol] + L-Valine [cytosol]
   Genes: k79_103_21 or k79_117_51 or k79_124_86 or k79_140_52 or (k79_118_11 and k79_32_6)
   Rhea 29803, 29804; MetaNetX MNXR105187

180. L-valine transport out via proton antiport (periplasm) (VALt3pp)
   H+ [periplasm] + L-Valine [cytosol] -> H+ [cytosol] + L-Valine [periplasm]
   Genes: k79_18_100

181. L-valine reversible transport via proton symport (periplasm) (VALt2rpp)
   H+ [periplasm] + L-Valine [periplasm] -> H+ [cytosol] + L-Valine [cytosol]
   Genes: k79_111_191
   MetaNetX MNXR105188